AGORA2 Staphylococcus aureus KT 314250: Unassigned
Organism: Staphylococcus aureus KT 314250
5 reactions and 4 genes.

1. Propanoate:CoA ligase (AMP-forming) irreversible (r0318i)
   ATP + H+ + Propionate -> Propinol adenylate + Diphosphate  (cytosol)
   Genes: C429_RS06320

2. Propinol Adenylate:Coa Ligase (AMP-Forming) Ec:6.2.1.17 Ec:6.2.1.1 (r0220)
   Propinol adenylate + CoA <-> AMP + H+ + Propanoyl-CoA  (cytosol)
   Genes: C429_RS06320

3. ATP:(R)-Glycerate 3-Phosphotransferase Ec:2.7.1.31 (r0339)
   ATP + D-glycerate -> 3-Phospho-D-glycerate + ADP + H+  (cytosol)
   Genes: C429_RS04280 or C429_RS13885

4. Isocitrate:NADP+ Oxidoreductase (Decarboxylating) Ec:1.1.1.42 (r0422)
   Isocitrate + NADP+ <-> oxalatosuccinate(3-) + H+ + NADPH  (cytosol)
   Genes: C429_RS06125

5. Oxalosuccinate:NADP+ Oxidoreductase (Decarboxylating) Ec:1.1.1.42 (r0082)
   oxalatosuccinate(3-) + H+ -> 2-Oxoglutarate + CO2  (cytosol)
   Genes: C429_RS06125